Methionine and cysteine metabolism in Streptococcus agalactiae GB00864
Subsystem of AGORA2 Streptococcus agalactiae GB00864, a genome-scale metabolic model of Streptococcus agalactiae GB00864, version 2.01. It holds 23 reactions and 28 genes.

reaction | equation | compartment | EC | gene rule | PMID
HSERTA: homoserine O-trans-acetylase | Acetyl-CoA + L-homoserine ⇌ O-Acetyl-L-homoserine + CoA | cytosol | 2.3.1.31 | - | -
AHSERL3: O-Acetyl-L-homoserine acetate-lyase | O-Acetyl-L-homoserine + Reduced thioredoxin + thiosulfate(2-) ⇌ Acetate + H+ + L-homocysteine + Sulfite + Oxidized thioredoxin | cytosol | 2.5.1.49 | - | -
CYSS3r: cysteine synthase (Thiosulfate) | O-Acetyl-L-serine + Reduced thioredoxin + thiosulfate(2-) ⇌ Acetate + L-cysteine + H+ + Sulfite + Oxidized thioredoxin | cytosol | 2.5.1.47 | SAG0340_RS116400 | -
CYSDS: Cysteine Desulfhydrase | L-cysteine + H2O → Hydrogen sulfide + Ammonium + Pyruvate | cytosol | 4.4.1.1 | SAG0340_RS111995 or WP_000568323.1 | -
CYSS: cysteine synthase | O-Acetyl-L-serine + Hydrogen sulfide → Acetate + L-cysteine + H+ | cytosol | 2.5.1.47 | 1154931.3.912_5.peg | -
SLBSL: 3-sulfolactate bisulfite-lyase | 3-Sulfolactate ⇌ H+ + Pyruvate + Sulfite | cytosol | - | gloA [WP_001116199.1] or SAG0340_RS119760 | -
HMR_6515: 3-Mercaptopyruvate:Cyanide Sulfurtransferase | 3-mercaptopyruvate + Sulfite → Pyruvate + thiosulfate(2-) | cytosol | 2.8.1.2 | SAG0340_RS118655 | -
METSOXR1r: L-methionine-S-oxide reductase, reversible | L-Methionine Sulfoxide + Reduced thioredoxin ⇌ H2O + L-methionine + Oxidized thioredoxin | cytosol | 1.8.4.13, 1.8.4.14 | SAG0340_RS119635 | -
METAT: Methionine Adenosyltransferase | ATP + H2O + L-methionine → S-Adenosyl-L-methionine + phosphate + Diphosphate | cytosol | 2.5.1.6 | SAG0340_RS115800 | -
AMTH3A3CPT: S-adenosyl-L-methionine:S-adenosyl-L-methionine 3-amino-3-carboxypropyltransferase | 3 S-Adenosyl-L-methionine ⇌ 3 5-Methylthioadenosine + 4 H+ + Nicotianamine | cytosol | - | SAG0340_RS116400 | -
HCYSMT: homocysteine S-methyltransferase | S-Adenosyl-L-methionine + L-homocysteine → S-Adenosyl-L-homocysteine + H+ + L-methionine | cytosol | 2.1.1.10 | 1154931.3.21.peg | -
AHC: Adenosylhomocysteinase | S-Adenosyl-L-homocysteine + H2O ⇌ Adenosine + L-homocysteine | cytosol | 3.3.1.1 | WP_000128173.1 or WP_000158740.1 or SAG0340_RS119240 | -
CYSTS: Cystathionine Beta-Synthase | L-homocysteine + L-serine → L-cystathionine + H2O | cytosol | 4.2.1.22 | 1154931.3.912_5.peg | -
CYSTL: cystathionine b-lyase | L-cystathionine + H2O → L-homocysteine + Ammonium + Pyruvate | cytosol | 4.4.1.8 | 1154931.3.1788_18.peg | -
HCYSMT2: Homocysteine Methyltransferase | L-homocysteine + S-Methyl-L-methionine → H+ + 2 L-methionine | cytosol | 2.1.1.10 | SAG0340_RS120595 or WP_000532332.1 | -
METSr: 5-MethyltetrahydrofolateL-homocysteine S-methyltransferase | 5-Methyltetrahydrofolate + L-homocysteine ⇌ H+ + L-methionine + 5,6,7,8-Tetrahydrofolate | cytosol | 2.1.1.13 | - | -
MTHPTGHM: 5 methyltetrahydropteroyltriglutamate homocysteine S methyltransferase | 5 Methyltetrahydropteroyltri L glutamate + L-homocysteine → L-methionine + Tetrahydropteroyltri L glutamate | cytosol | 2.1.1.14 | 1154931.3.1214_18.peg or 1154931.3.1215_18.peg | -
AHCYSNS_r: S-adenosylhomocysteine nucleosidase reversible | S-Adenosyl-L-homocysteine + H2O ⇌ Adenine + S-Ribosyl-L-homocysteine | cytosol | 3.2.2.9 | SAG0340_RS116510 and SAG0340_RS116510 | -
RHCCE: S-ribosylhomocysteine cleavage enzyme | S-Ribosyl-L-homocysteine → 4,5-dihydroxy-2,3-pentanedione + L-homocysteine | cytosol | 4.4.1.21 | SAG0340_RS116265 or WP_000159885.1 | -
MCLOR: 3-Mercaptolactate:NAD+ Oxidoreductase | 3-Mercaptolactate + NAD+ ⇌ H+ + 3-mercaptopyruvate + NADH | cytosol | 1.1.1.27 | SAG0340_RS114795 or WP_000197055.1 or QOR44_RS04470 [WP_000127487.1] or SAG0340_RS114010 | -
MCPST: 3-Mercaptopyruvate Sulfurtransferase | hydrogen cyanide + 3-mercaptopyruvate → H+ + Pyruvate + thiocyanate | cytosol | 2.8.1.2 | SAG0340_RS118655 | -
SERATi: Serine acetyltransferase (EC 2.3.1.30) | Acetyl-CoA + L-serine → O-Acetyl-L-serine + CoA | cytosol | 2.3.1.30 | 1154931.3.772_1.peg | -
r0060: L-Serine Ammonia-Lyase Ec:4.3.1.17 | L-serine → Ammonium + Pyruvate | cytosol | 4.3.1.17 | SAG0340_RS113635 and SAG0340_RS113630 | -

Genes: WP_000128173.1, WP_000158740.1, SAG0340_RS119240, SAG0340_RS116510, SAG0340_RS116400, SAG0340_RS111995, WP_000568323.1, 1154931.3.912_5.peg, 1154931.3.1788_18.peg, 1154931.3.21.peg, SAG0340_RS120595, WP_000532332.1, SAG0340_RS118655, SAG0340_RS114795, WP_000197055.1, QOR44_RS04470, SAG0340_RS114010, SAG0340_RS115800, SAG0340_RS119635, 1154931.3.1214_18.peg, 1154931.3.1215_18.peg, SAG0340_RS116265, WP_000159885.1, 1154931.3.772_1.peg, gloA, SAG0340_RS119760, SAG0340_RS113635, SAG0340_RS113630